Pantothenate and CoA biosynthesis in Limosilactobacillus reuteri
Subsystem of Lactobacillus reuteri strain 105w (Tjmoutinho/Lactobacillus), a genome-scale metabolic model of Limosilactobacillus reuteri. It holds 11 reactions and 7 genes.
The model file names no subsystems; reactions are grouped by the subsystem or pathway that their identifiers have in BiGG, VMH, KEGG or MetaCyc, so a group may be only a fragment of its pathway.

reaction | equation | compartment | EC | gene rule | PMID
rxn12510_c: ATP:pantothenate 4'-phosphotransferase | ATP + PAN <=> ADP + H+ + 4-phosphopantothenate | cytosol | 2.7.1.33 | 1598_._339_._peg_._1968 or 1598_._339_._peg_._1968 | -
rxn09177_c: (R)-4'-Phosphopantothenate:L-cysteine ligase | CTP + L-Cysteine + 4-phosphopantothenate => PPi + CMP + 2 H+ + (R)-4'-Phosphopantothenoyl-L-cysteine | cytosol | 6.3.2.5 | 1598_._339_._peg_._652 | -
rxn03047_c: ATP:pantothenate 4'-phosphotransferase | ATP + N-Pantothenoylcysteine <=> ADP + H+ + (R)-4'-Phosphopantothenoyl-L-cysteine | cytosol | 2.7.1.33 | 1598_._339_._peg_._1968 | -
rxn02341_c: N-[(R)-4'-Phosphopantothenoyl]-L-cysteine carboxy-lyase | H+ + (R)-4'-Phosphopantothenoyl-L-cysteine => CO2 + Phosphopantetheine | cytosol | 4.1.1.36 | 1598_._339_._peg_._652 and 1598_._339_._peg_._652 | -
rxn02175_c: ATP:pantetheine-4'-phosphate adenylyltransferase | ATP + Phosphopantetheine <=> PPi + Dephospho-CoA | cytosol | 2.7.7.3 | 1598_._339_._peg_._1708 | -
rxn00100_c: ATP:dephospho-CoA 3'-phosphotransferase | ATP + Dephospho-CoA => ADP + CoA + H+ | cytosol | 2.7.1.24 | 1598_._339_._peg_._2037 | -
rxn02128_c: ATP:pantothenate 4'-phosphotransferase | ATP + Pantetheine <=> ADP + H+ + Phosphopantetheine | cytosol | 2.7.1.33, 2.7.1.34 | 1598_._339_._peg_._1968 | -
rxn12512_c: (R)-4'-Phosphopantothenate:L-cysteine ligase | ATP + L-Cysteine + 4-phosphopantothenate => PPi + AMP + 2 H+ + (R)-4'-Phosphopantothenoyl-L-cysteine | cytosol | 6.3.2.5, 6.3.2.51 | 1598_._339_._peg_._652 | -
rxn01790_c: (R)-Pantoate:NADP+ 2-oxidoreductase | NADP + Pantoate <=> NADPH + H+ + 2-Dehydropantoate | cytosol | 1.1.1.169 | (1598_._339_._peg_._1602 or 1598_._339_._peg_._323) or (1598_._339_._peg_._1602 or 1598_._339_._peg_._323) | -
rxn00912_c: 5,10-Methylenetetrahydrofolate:3-methyl-2-oxobutanoate hydroxymethyltransferase | H2O + 3-Methyl-2-oxobutanoate + 5-10-Methylenetetrahydrofolate <=> Tetrahydrofolate + 2-Dehydropantoate | cytosol | 2.1.2.11 | 1598_._339_._peg_._514 | -
rxn06023_c: CoA:apo-[acyl-carrier-protein] pantetheinephosphotransferase | CoA + apo-ACP => Adenosine 3-5-bisphosphate + ACP | cytosol | 2.7.8.-, 2.7.8.7 | - | -